Riboflavin metabolism in Gardnerella vaginalis
Subsystem of 2702.484 (emmamglass/bacterialvaginosis_interactions), a genome-scale metabolic model of Gardnerella vaginalis. It holds 4 reactions and 3 genes.
The model file names no subsystems; reactions are grouped by the subsystem or pathway that their identifiers have in BiGG, VMH, KEGG or MetaCyc, so a group may be only a fragment of its pathway.
The model names genes by KEGG entries, such as lbw:C3V36_08805. These are probably homologs, not this organism's own genes.

- 5-Amino-6--5-phosphoribitylaminouracil + H2O → 4--1-D-Ribitylamino-5-aminouracil + Phosphate in the cytosol. 5-amino-6-(5-phosphoribitylamino)uracil phosphatase (EC 3.1.3.-, 3.1.3.104), encoded by lbw:C3V36_08805.
- Riboflavin + ATP ⇌ FMN + ADP in the cytosol. ATP:riboflavin 5'-phosphotransferase (EC 2.7.1.26), encoded by sbr:SY1_23010 or gva:HMPREF0424_0288.
- ATP + FMN → FAD + PPi in the cytosol. ATP:FMN adenylyltransferase (EC 2.7.7.2), encoded by sbr:SY1_23010 or gva:HMPREF0424_0288.
- FAD + H2O → FMN + AMP + 2 H+ in the cytosol. FAD nucleotidohydrolase (EC 3.6.1.18, 3.6.1.9), no gene assigned.

Genes: lbw:C3V36_08805, sbr:SY1_23010, gva:HMPREF0424_0288